Modeling: Transport, chloroplast in an organism or community that the file does not name
Subsystem of iRJ1321_auto (svooss/iSO1949_N_oceanica-GEM), a genome-scale metabolic model of an organism or community that the file does not name. It holds 81 reactions and 24 genes.

reaction | equation | compartment | EC | gene rule | PMID
Trsabine3MOBtsabineh: 3-Methyl-2-oxobutanoate transport, chloroplast | 3-Methyl-2-oxobutanoic acid [chloroplast] <=> 3-Methyl-2-oxobutanoic acid [cytoplasm] | several | - | - | -
Trsabine3PGsabineLPARENsabinepisabineRPARENsabinethrsabinec: 3-Phospho-D-glycerate transport via triose phosphate translocator (from chloroplast) | Orthophosphate [chloroplast] + D-Glycerate 3-phosphate [cytoplasm] <=> Orthophosphate [cytoplasm] + D-Glycerate 3-phosphate [chloroplast] | several | - | Naga_100056g29 or Naga_100100g11 | -
Trsabine4ABUTtsabineh: 4-aminobutanoate transport via diffusion, chloroplast | 4-Aminobutanoate [cytoplasm] <=> 4-Aminobutanoate [chloroplast] | several | - | - | -
TrsabineACCOAthsabinec: Acetyl-CoA:CoA antiporter, chloroplast | Acetyl coenzyme A [cytoplasm] + Coenzyme A [chloroplast] <=> Coenzyme A [cytoplasm] + Acetyl coenzyme A [chloroplast] | several | - | Naga_102884g1 | -
TrsabineACSERthisabinec: efflux pump for O-acetylserine, chloroplast | O-Acetyl-L-serine [chloroplast] <=> O-Acetyl-L-serine [cytoplasm] | several | - | Naga_100044g26 | -
TrsabineACtsabineh: acetate transport, chloroplast | Acetate [cytoplasm] => Acetate [chloroplast] | several | - | - | -
TrsabineADPHtsabineh: ADP:H+ symporter, chloroplast | Proton [cytoplasm] + Adenosine 5-diphosphate [cytoplasm] <=> Proton [chloroplast] + Adenosine 5-diphosphate [chloroplast] | several | - | Naga_100029g32 or Naga_100028g9 or Naga_100067g18 or Naga_100061g8 | -
TrsabineAKGMALthsabinec: aKG/malate antiport | 2-Oxoglutarate [cytoplasm] + L-Malate [chloroplast] <=> 2-Oxoglutarate [chloroplast] + L-Malate [cytoplasm] | several | - | - | -
TrsabineAMETt2hsabinec: S-Adenosyl-L-methionine reversible transport, chloroplast | S-Adenosyl-L-methionine [cytoplasm] + S-Adenosyl-L-homocysteine [chloroplast] <=> S-Adenosyl-L-homocysteine [cytoplasm] + S-Adenosyl-L-methionine [chloroplast] | several | - | - | -
TrsabineAMPtsabineh: AMP transport, chloroplast | Adenosine 5-monophosphate [chloroplast] <=> Adenosine 5-monophosphate [cytoplasm] | several | - | - | -
TrsabineASPSAtsabineh: aspartate semialdehyde transport, chloroplast | L-Aspartate 4-semialdehyde [chloroplast] <=> L-Aspartate 4-semialdehyde [cytoplasm] | several | - | - | -
TrsabineASPtsabineh: Amino acid transporter (asp-L), chloroplast | Proton [cytoplasm] + L-Aspartate [cytoplasm] <=> L-Aspartate [chloroplast] + Proton [chloroplast] | several | - | - | -
TrsabineATPsabineLPARENsabine3hsabineRPARENsabinetsabineh: ADP/ATP transporter, chloroplast | 3 Proton [cytoplasm] + Adenosine 5-diphosphate [cytoplasm] + Adenosine 5-triphosphate [chloroplast] => 3 Proton [chloroplast] + Adenosine 5-triphosphate [cytoplasm] + Adenosine 5-diphosphate [chloroplast] | several | - | Naga_100028g9 or Naga_100029g32 or Naga_100061g8 or Naga_100067g18 | -
TrsabineCTPtsabineh: Plastid nucleotide transporter (CTP/ATP antiport) | Adenosine 5-triphosphate [chloroplast] + Cytidine 5-triphosphate [cytoplasm] <=> Adenosine 5-triphosphate [cytoplasm] + Cytidine 5-triphosphate [chloroplast] | several | - | Naga_100029g32 or Naga_100028g9 or Naga_100067g18 or Naga_100061g8 | -
Trsabinec140hsabinec: fatty acid transport (14:0) | Tetradecanoate [chloroplast] <=> Tetradecanoate [cytoplasm] | several | - | - | -
Trsabinec160hsabinec: fatty acid transport (16:0) | Hexadecanoic acid [chloroplast] <=> Hexadecanoic acid [cytoplasm] | several | - | - | -
Trsabinec160msabinec: fatty acid transport (16:0) | Hexadecanoic acid [mitochondrion] <=> Hexadecanoic acid [cytoplasm] | several | - | - | -
Trsabinec161hsabinec: fatty acid transport (16:1) | palmitoleate [chloroplast] <=> palmitoleate [cytoplasm] | several | - | - | -
Trsabinec180hsabinec: fatty acid transport (18:0) | Octadecanoic acid [chloroplast] <=> Octadecanoic acid [cytoplasm] | several | - | - | -
Trsabinec181hsabinec: fatty acid transport (18:1) | (9Z)-Octadecenoic acid [chloroplast] <=> (9Z)-Octadecenoic acid [cytoplasm] | several | - | - | -
Trsabinec182hsabinec: fatty acid transport (18:2) | Linoleate [chloroplast] <=> Linoleate [cytoplasm] | several | - | - | -
Trsabinec183hsabinec: fatty acid transport (18:3) | (9Z,12Z,15Z)-Octadecatrienoic acid [chloroplast] <=> (9Z,12Z,15Z)-Octadecatrienoic acid [cytoplasm] | several | - | - | -
Trsabinec204hsabinec: fatty acid transport (20:4) | Arachidonic acid [chloroplast] <=> Arachidonic acid [cytoplasm] | several | - | - | -
Trsabinec205hsabinec: fatty acid transport (20:5) | (5Z,8Z,11Z,14Z,17Z)-Icosapentaenoic acid [chloroplast] <=> (5Z,8Z,11Z,14Z,17Z)-Icosapentaenoic acid [cytoplasm] | several | - | - | -
TrsabineCMPtsabineh: CMP transport via diffusion, chloroplast | Cytidine-5-monophosphate [chloroplast] <=> Cytidine-5-monophosphate [cytoplasm] | several | - | - | -
TrsabineCO2tsabineh: CO2 chloroplast transport | Carbon dioxide [cytoplasm] <=> Carbon dioxide [chloroplast] | several | - | - | -
TrsabineCOAtsabineh: CoA transporter, chloroplast | Coenzyme A [cytoplasm] <=> Coenzyme A [chloroplast] | several | - | - | -
TrsabinecobTsabineh: cobalt transport, diffusion | Cobalt [cytoplasm] <=> Cobalt [chloroplast] | several | - | - | -
TrsabineCYStsabineh: cysteine transport, chloroplast | L-Cysteine [chloroplast] <=> L-Cysteine [cytoplasm] | several | - | - | -
TrsabineDHAPsabineLPARENsabinepisabineRPARENsabinethr: Dihydroxyacetone phosphate transport via triose-phosphate translocator | Orthophosphate [chloroplast] + Dihydroxyacetone phosphate [cytoplasm] <=> Orthophosphate [cytoplasm] + Dihydroxyacetone phosphate [chloroplast] | several | - | Naga_100056g29 or Naga_100100g11 | -
TrsabineDHAPsabineLPARENsabinepisabineRPARENsabinethrsabinem: Dihydroxyacetone phosphate transport via triose-phosphate translocator | Orthophosphate [mitochondrion] + Dihydroxyacetone phosphate [cytoplasm] <=> Orthophosphate [cytoplasm] + Dihydroxyacetone phosphate [mitochondrion] | several | - | Naga_100056g29 or Naga_100100g11 | -
TrsabineETOHtsabineh: ethanol transport to chloroplast (diffusion) | Ethanol [cytoplasm] <=> Ethanol [chloroplast] | several | - | - | -
TrsabineFADH2tsabineh: FADH2 transport, chloroplast | FADH2 [cytoplasm] <=> FADH2 [chloroplast] | several | - | - | -
TrsabineFADtsabineh: FAD transport by free diffusion, chloroplast | Flavin adenine dinucleotide [cytoplasm] <=> Flavin adenine dinucleotide [chloroplast] | several | - | - | -
TrsabineFE2tsabineh: ferrous iron transport, chloroplast | Fe2+ [cytoplasm] <=> Fe2+ [chloroplast] | several | - | Naga_100048g4 or Naga_100161g8 | -
TrsabineFORthisabinec: formate transport out via proton symport, chloroplast | Proton [chloroplast] + Formate [chloroplast] <=> Proton [cytoplasm] + Formate [cytoplasm] | several | - | Naga_100046g36 or Naga_100100g7 | -
TrsabineG3PsabineLPARENsabinepisabineRPARENsabinethrsabinec: D-Glyceraldehyde 3-phosphate transport via triose phosphate translocator (from chloroplast) | Orthophosphate [cytoplasm] + D-Glyceraldehyde 3-phosphate [chloroplast] <=> Orthophosphate [chloroplast] + D-Glyceraldehyde 3-phosphate [cytoplasm] | several | - | Naga_100056g29 or Naga_100100g11 | -
TrsabineG3PsabineLPARENsabinepisabineRPARENsabinethrsabinem: D-Glyceraldehyde 3-phosphate transport via triose phosphate translocator | Orthophosphate [mitochondrion] + D-Glyceraldehyde 3-phosphate [cytoplasm] => Orthophosphate [cytoplasm] + D-Glyceraldehyde 3-phosphate [mitochondrion] | several | - | Naga_100056g29 or Naga_100100g11 | - Closed in the default model.
TrsabineGALtsabineh: Galactose:H+ symporter, chloroplast | Proton [cytoplasm] + D-Galactose [cytoplasm] <=> Proton [chloroplast] + D-Galactose [chloroplast] | several | - | Naga_100018g2 or Naga_100017g13 | -
TrsabineGLNtsabineh: Vacuolar amino acid transporter (gln-L), chloroplast | Proton [cytoplasm] + L-Glutamine [cytoplasm] <=> L-Glutamine [chloroplast] + Proton [chloroplast] | several | - | Naga_100115g17 | -
TrsabineGLUthsabinec: Amino acid transporter (glu-L), chloroplast | L-Glutamate [chloroplast] + Proton [chloroplast] <=> L-Glutamate [cytoplasm] + Proton [cytoplasm] | several | - | - | -
TrsabineGLYC3Pthsabinec: glpT; glycerol 3-phosphate transport (chloroplast) | sn-Glycerol 3-phosphate [chloroplast] <=> sn-Glycerol 3-phosphate [cytoplasm] | several | - | Naga_100044g26 | -
TrsabineGLYtsabineh: Amino acid transporter (gly), chloroplast | Proton [cytoplasm] + Glycine [cytoplasm] <=> Proton [chloroplast] + Glycine [chloroplast] | several | - | Naga_100002g110 or Naga_100069g20 | -
TrsabineH2Stsabineh: Hydrogen sulfide diffusion between the cytosol and chloroplast | Hydrogen sulfide [chloroplast] <=> Hydrogen sulfide [cytoplasm] | several | - | - | -
TrsabineH2tsabineh: hydrogen transport, chloroplast | Hydrogen [cytoplasm] <=> Hydrogen [chloroplast] | several | - | - | -
TrsabineHCO3sabineLPARENsabinehsabineRPARENsabinethisabineh: hco3 transport, chloroplast | Proton [cytoplasm] + Bicarbonate [cytoplasm] => Proton [chloroplast] + Bicarbonate [chloroplast] | several | - | - | -
TrsabineHCYStsabineh: homocysteine transport, chloropalst | L-Homocysteine [cytoplasm] <=> L-Homocysteine [chloroplast] | several | - | - | -
TrsabineHIStsabineh: Amino acid transporter (his-L), chloroplast | Proton [cytoplasm] + L-Histidine [cytoplasm] <=> Proton [chloroplast] + L-Histidine [chloroplast] | several | - | Naga_100002g110 or Naga_100069g20 | -
TrsabineILEtsabineh: Vacuolar amino acid transporter (ile-L), chloroplast | Proton [cytoplasm] + L-Isoleucine [cytoplasm] <=> Proton [chloroplast] + L-Isoleucine [chloroplast] | several | - | Naga_100115g17 | -
TrsabineLEUtsabineh: Vacuolar amino acid transporter (leu-L), chloroplast | Proton [cytoplasm] + L-Leucine [cytoplasm] <=> Proton [chloroplast] + L-Leucine [chloroplast] | several | - | Naga_100115g17 | -
TrsabineLYStsabineh: Amino acid transporter (Lys-L), chloroplast | Proton [chloroplast] + L-Lysine [chloroplast] <=> Proton [cytoplasm] + L-Lysine [cytoplasm] | several | - | - | -
TrsabineMG2tsabineh: Divalent cation (Mg2+) transport system, chloroplast | Magnesium cation [cytoplasm] <=> Magnesium cation [chloroplast] | several | - | Naga_100001g16 | -
TrsabineNADHth: nadh transport, chloroplast | Reduced nicotinamide adenine dinucleotide [cytoplasm] <=> Reduced nicotinamide adenine dinucleotide [chloroplast] | several | - | - | -
TrsabineNADPHth: NADPH transport | Reduced nicotinamide adenine dinucleotide phosphate [chloroplast] => Reduced nicotinamide adenine dinucleotide phosphate [cytoplasm] | several | - | - | -
TrsabineNADPth: NADP transport  by free diffusion, chloroplast | Nicotinamide adenine dinucleotide phosphate [cytoplasm] <=> Nicotinamide adenine dinucleotide phosphate [chloroplast] | several | - | - | -
TrsabineNADth: nad transport, chloroplast | Nicotinamide adenine dinucleotide [cytoplasm] => Nicotinamide adenine dinucleotide [chloroplast] | several | - | - | -
TrsabineNH4tsabineh: ammonia transport, chloroplast | Ammonia [cytoplasm] + Proton [cytoplasm] <=> Proton [chloroplast] + Ammonia [chloroplast] | several | - | - | -
TrsabineNO2tsabineh: nitrite transport, chloroplast | Nitrite [cytoplasm] <=> Nitrite [chloroplast] | several | - | - | -
TrsabineO2thrsabineh: O2 transport (diffusion), chloroplast | Oxygen [cytoplasm] <=> Oxygen [chloroplast] | several | - | - | -
TrsabineORNtsabineh: Ornithine transport from the cytosol to the chloroplast | L-Ornithine [cytoplasm] <=> L-Ornithine [chloroplast] | several | - | - | -
Trsabinepa182tsabineh: pa182 transport (chloroplast) | Phosphatidate (18:2) [cytoplasm] <=> Phosphatidate (18:2) [chloroplast] | several | - | - | -
TrsabinePA204tsabineh | Phosphatidate (20:4) [cytoplasm] <=> Phosphatidate (20:4) [chloroplast] | several | - | - | -
TrsabinePA205tsabineh | Phosphatidate (20:5) [cytoplasm] <=> Phosphatidate (20:5) [chloroplast] | several | - | - | -
TrsabinePAPSPAPthrsabinec: PAPS:PAP antiporter, chloroplast | Adenosine 3,5-bisphosphate [cytoplasm] + 3-Phosphoadenosine 5-phosphosulfate [chloroplast] <=> 3-Phosphoadenosine 5-phosphosulfate [cytoplasm] + Adenosine 3,5-bisphosphate [chloroplast] | several | - | Naga_100075g10 or Naga_100041g23 or Naga_100013g82 | -
TrsabinePEPsabineLPARENsabinepisabineRPARENsabinethsabinec: Transport, chloroplast | Orthophosphate [cytoplasm] + Phosphoenolpyruvate [chloroplast] => Orthophosphate [chloroplast] + Phosphoenolpyruvate [cytoplasm] | several | - | Naga_100056g29 or Naga_100100g11 | -
TrsabinePHEtsabineh: phenylalanine transport, chloroplast | L-Phenylalanine [cytoplasm] <=> L-Phenylalanine [chloroplast] | several | - | - | -
TrsabinePHOtsabineh: Photon transport, chloroplast | photon [cytoplasm] <=> photon [chloroplast] | several | - | - | -
TrsabinePPHNtsabineh: prephenate transport, chloroplast | Prephenate [cytoplasm] <=> Prephenate [chloroplast] | several | - | - | -
TrsabinePYRtsabinem: pyruvate transport by free diffusion, mitochondrial | Pyruvate [cytoplasm] <=> Pyruvate [mitochondrion] | several | - | Naga_100015g45 or Naga_100004g81 | -
TrsabineR5Ptsabineh: Ribose 5-phosphate exchange, chloroplast | Ribose 5-phosphate [cytoplasm] <=> Ribose 5-phosphate [chloroplast] | several | - | - | -
TrsabineSERtsabineh: Amino acid transporter (ser-L), chloroplast | Proton [cytoplasm] + L-Serine [cytoplasm] <=> Proton [chloroplast] + L-Serine [chloroplast] | several | - | Naga_100002g110 or Naga_100069g20 | -
TrsabineSO3tsabineh: sulfite tranport, chloroplast | Sulfite [cytoplasm] <=> Sulfite [chloroplast] | several | - | - | -
TrsabineTHRtsabineh: Amino acid transporter (thr-L), chloroplast | Proton [cytoplasm] + L-Threonine [cytoplasm] <=> Proton [chloroplast] + L-Threonine [chloroplast] | several | - | Naga_100002g110 or Naga_100069g20 | -
TrsabineTRPtsabineh: Tryptophan permease, chloroplast | Proton [cytoplasm] + L-Tryptophan [cytoplasm] <=> Proton [chloroplast] + L-Tryptophan [chloroplast] | several | - | Naga_100115g17 | -
TrsabineTYRtsabineh: Tyrosine permease, chloroplast | Proton [cytoplasm] + L-Tyrosine [cytoplasm] <=> Proton [chloroplast] + L-Tyrosine [chloroplast] | several | - | Naga_100115g17 | -
TrsabineUDPGALtsabineh: UDP-galactose:UMP antiporter, chloroplast | UDP-D-galactose [cytoplasm] <=> UDP-D-galactose [chloroplast] | several | - | Naga_100013g82 or Naga_100041g23 or Naga_100047g18 or Naga_100075g10 | -
TrsabineVALtsabineh: Amino acid transporter (val-L), chloroplast | Proton [cytoplasm] + L-Valine [cytoplasm] <=> Proton [chloroplast] + L-Valine [chloroplast] | several | - | Naga_100002g110 or Naga_100069g20 | -
NA1th: Voltage-sensitive Na+ channel, chloroplast | Sodium cation [cytoplasm] <=> Sodium cation [chloroplast] | several | - | - | -
TrsabinePYRtsabineh: Sodium-dependent pyruvate transporter, chloroplast | Pyruvate [cytoplasm] + Sodium cation [chloroplast] <=> Pyruvate [chloroplast] + Sodium cation [cytoplasm] | several | - | Naga_100015g45 or Naga_100004g81 | -
TrsabineUDPGtsabineh: UDP-glucose antiporter, chloroplast | UDP-glucose [cytoplasm] + Uridine 5-diphosphate [chloroplast] <=> UDP-glucose [chloroplast] + Uridine 5-diphosphate [cytoplasm] | several | - | Naga_100013g82 or Naga_100041g23 or Naga_100047g18 or Naga_100075g10 | -
TrsabineUDPtsabineh: UDP transport via diffusion, chloroplast | Uridine 5-diphosphate [cytoplasm] <=> Uridine 5-diphosphate [chloroplast] | several | - | - | -

Genes: Naga_100056g29, Naga_100100g11, Naga_102884g1, Naga_100044g26, Naga_100029g32, Naga_100028g9, Naga_100067g18, Naga_100061g8, Naga_100048g4, Naga_100161g8, Naga_100046g36, Naga_100100g7, Naga_100018g2, Naga_100017g13, Naga_100115g17, Naga_100002g110, Naga_100069g20, Naga_100001g16, Naga_100075g10, Naga_100041g23, Naga_100013g82, Naga_100015g45, Naga_100004g81, Naga_100047g18